One subsystem of AGORA2 Enterococcus faecium UAA407, a genome-scale metabolic model of Enterococcus faecium UAA407, version 2.01: 4 reactions and 5 genes.

reaction | equation | compartment | EC | gene rule | PMID
Erythrose 4-phosphate dehydrogenase | D-Erythrose 4-phosphate + H2O + NAD+ ⇌ 4-Phospho-D-erythronate + 2 H+ + NADH | cytosol | 1.2.1.72 | 1158636.3.2096.peg or 1158636.3.881.peg | -
Erythronate 4-phosphate (4per) dehydrogenase | 4-Phospho-D-erythronate + NAD+ ⇌ H+ + NADH + 2-Oxo-3-hydroxy-4-phosphobutanoate | cytosol | 1.1.1.290 | 1158636.3.1461_4.peg or 1158636.3.345_4.peg | -
Pyridoxine biosynthesis glutamine amidotransferase | Glyceraldehyde 3-phosphate + L-glutamine + D-ribulose 5-phosphate(2-) → L-glutamate + 3 H2O + H+ + phosphate + Pyridoxal 5-phosphate | cytosol | 2.4.2.- | - | -
Pyridoxal Kinase | ATP + Pyridoxal → ADP + H+ + Pyridoxal 5-phosphate | cytosol | 2.7.1.35 | 1158636.3.2001_12.peg | -

Subsystem: Vitamin B6 metabolism